1017.4 (emmamglass/Bacterial_Pathogens_GENRE_Database): Histidine metabolism
Organism: Capnocytophaga gingivalis
6 reactions and 4 genes.
The model file names no subsystems; reactions are grouped by the subsystem or pathway that their identifiers have in BiGG, VMH, KEGG or MetaCyc, so a group may be only a fragment of its pathway.
Gene identifiers with a prefix, such as cgh:CGC50_12175, appear to be sequence matches in KEGG and can belong to other species.

- L-Histidine → Urocanate + NH3 in the cytosol. L-Histidine Ammonia-Lyase (Urocanate-Forming) (EC 4.3.1.3), encoded by cgh:CGC50_12175.
- Phosphoribosyl-AMP + H2O ⇌ phosphoribosylformiminoaicar-phosphate in the cytosol. 1-(5-phospho-D-ribosyl)-AMP 1,6-hydrolase (EC 3.5.4.19), no gene assigned.
- phosphoribosylformiminoaicar-phosphate ⇌ phosphoribulosylformimino-AICAR-phosphate in the cytosol. N-(5'-Phospho-D-Ribosylformimino)-5-Amino-1- (5''-Phospho-D-Ribosyl)-4-Imidazolecarboxamide Ketol-Isomerase (EC 5.3.1.16), no gene assigned.
- phosphoribulosylformimino-AICAR-phosphate + L-Glutamine → D-erythro-imidazol-glycerol-phosphate + L-Glutamate + H+ + AICAR in the cytosol. GLUTAMIDOTRANS-RXN (EC 2.4.2.-, 4.1.3.-, 4.3.2.10), encoded by rsy:RSUY_05230 or csn:Cyast_1113.
- Formamide + L-Glutamate → N-Formimino-L-glutamate + H2O in the cytosol. N-Formimino-L-glutamate formiminohydrolase (EC 3.5.3.8), encoded by gaa:HX109_03310.
- D-erythro-imidazol-glycerol-phosphate → imidazole acetol-phosphate + H2O in the cytosol. D-erythro-1-(Imidazol-4-yl)glycerol 3-phosphate hydro-lyase (EC 4.2.1.19), no gene assigned.